A KEGG organism pathway
Organism: Bacillus velezensis FZB42 (Prokaryotes > Bacteria > Bacilli > Bacillus)
Derived from the reference map by orthology, which does not show that the pathway is active here.

Reaction sequence 1:
(1) L-Glutamyl-tRNA(Glu) => (S)-4-Amino-5-oxopentanoate. L-Glutamyl-tRNA(Glu) + NADPH + H+ <=> (S)-4-Amino-5-oxopentanoate + tRNA(Glu) + NADP+ (R04109, EC 1.2.1.70). Catalysed by glutamyl-tRNA reductase: RBAM_025230.
(2) (S)-4-Amino-5-oxopentanoate => 5-Aminolevulinate. 5-Aminolevulinate <=> (S)-4-Amino-5-oxopentanoate (R02272, EC 5.4.3.8). Catalysed by glutamate-1-semialdehyde 2,1-aminomutase: RBAM_008800, RBAM_025180.
(3) 5-Aminolevulinate => Porphobilinogen. 2 5-Aminolevulinate <=> Porphobilinogen + 2 H2O (R00036, EC 4.2.1.24). Catalysed by porphobilinogen synthase: hemB (RBAM_025190).
(4) Porphobilinogen => Hydroxymethylbilane. 4 Porphobilinogen + H2O <=> Hydroxymethylbilane + 4 Ammonia (R00084, EC 2.5.1.61). Catalysed by hydroxymethylbilane synthase: hemC (RBAM_025210).
(5) Hydroxymethylbilane => Uroporphyrinogen III. Hydroxymethylbilane <=> Uroporphyrinogen III + H2O (R03165, EC 4.2.1.75). Catalysed by uroporphyrinogen-III synthase: RBAM_012310, RBAM_025200; uroporphyrinogen III methyltransferase / synthase: cobA (RBAM_003490).
(6) Uroporphyrinogen III => Coproporphyrinogen III. Uroporphyrinogen III <=> Coproporphyrinogen III + 4 CO2 (R03197, EC 4.1.1.37). Catalysed by uroporphyrinogen decarboxylase: hemE (RBAM_010350).
(7) Coproporphyrinogen III => Coproporphyrin III. Coproporphyrinogen III + 3 Oxygen <=> Coproporphyrin III + 3 Hydrogen peroxide (R04178, EC 1.3.3.15). Catalysed by protoporphyrinogen/coproporphyrinogen III oxidase: hemY (RBAM_010370).
(8) Coproporphyrin III => Fe-coproporphyrin III. Fe-coproporphyrin III + 2 H+ <=> Coproporphyrin III + Fe2+ (R11329, EC 4.99.1.9). Catalysed by protoporphyrin/coproporphyrin ferrochelatase: hemH (RBAM_010360).
(9) Fe-coproporphyrin III => Heme. Fe-coproporphyrin III + 2 Hydrogen peroxide <=> Heme + 2 CO2 + 4 H2O (R11522, EC 1.3.98.5). Catalysed by hydrogen peroxide-dependent heme synthase: RBAM_034860.

Reaction sequence 2:
(1) L-Glutamyl-tRNA(Glu) => (S)-4-Amino-5-oxopentanoate. Reaction R04109 (RBAM_025230), as in step 1 of reaction sequence 1.
(2) (S)-4-Amino-5-oxopentanoate => 5-Aminolevulinate. Reaction R02272 (RBAM_008800, RBAM_025180), as in step 2 of reaction sequence 1.
(3) 5-Aminolevulinate => Porphobilinogen. Reaction R00036 (hemB), as in step 3 of reaction sequence 1.
(4) Porphobilinogen => Hydroxymethylbilane. Reaction R00084 (hemC), as in step 4 of reaction sequence 1.
(5) Hydroxymethylbilane => Uroporphyrinogen III. Reaction R03165 (RBAM_012310, RBAM_025200, cobA), as in step 5 of reaction sequence 1.
(6) Uroporphyrinogen III => Precorrin 2. 2 S-Adenosyl-L-methionine + Uroporphyrinogen III <=> 2 S-Adenosyl-L-homocysteine + Precorrin 2 (R03194, EC 2.1.1.107). Catalysed by uroporphyrin-III C-methyltransferase: cobA (RBAM_015440); uroporphyrinogen III methyltransferase / synthase: cobA.
(7) Precorrin 2 => Sirohydrochlorin. Precorrin 2 + NAD+ <=> Sirohydrochlorin + NADH + H+ (R03947, EC 1.3.1.76). Catalysed by precorrin-2 dehydrogenase: RBAM_015460.
(8) Sirohydrochlorin => Siroheme. Siroheme + 2 H+ <=> Fe2+ + Sirohydrochlorin (R02864, EC 4.99.1.4). Catalysed by sirohydrochlorin ferrochelatase: RBAM_015450.

Reaction sequence 3 (genes listed for only part of it):
(1) L-Glutamate => L-Glutamyl-tRNA(Glu). Reaction R05578. No gene is listed for this step.
(2) L-Glutamyl-tRNA(Glu) => (S)-4-Amino-5-oxopentanoate. Reaction R04109 (RBAM_025230), as in step 1 of reaction sequence 1.
(3) (S)-4-Amino-5-oxopentanoate => 5-Aminolevulinate. Reaction R02272 (RBAM_008800, RBAM_025180), as in step 2 of reaction sequence 1.
(4) 5-Aminolevulinate => Porphobilinogen. Reaction R00036 (hemB), as in step 3 of reaction sequence 1.
(5) Porphobilinogen => Hydroxymethylbilane. Reaction R00084 (hemC), as in step 4 of reaction sequence 1.
(6) Hydroxymethylbilane => Uroporphyrinogen III. Reaction R03165 (RBAM_012310, RBAM_025200, cobA), as in step 5 of reaction sequence 1.
(7) Uroporphyrinogen III => Coproporphyrinogen III. Reaction R03197 (hemE), as in step 6 of reaction sequence 1.
(8) Coproporphyrinogen III => Protoporphyrinogen IX. Coproporphyrinogen III + 2 S-Adenosyl-L-methionine <=> Protoporphyrinogen IX + 2 CO2 + 2 L-Methionine + 2 5'-Deoxyadenosine (R06895, EC 1.3.98.3). Catalysed by oxygen-independent coproporphyrinogen III oxidase: RBAM_010070, RBAM_023800.
(9) Protoporphyrinogen IX => Protoporphyrin. Protoporphyrinogen IX + 3 Oxygen <=> Protoporphyrin + 3 Hydrogen peroxide (R03222, EC 1.3.3.4). Catalysed by protoporphyrinogen/coproporphyrinogen III oxidase: hemY.
(10) Protoporphyrin => Heme. Protoporphyrin + Fe2+ <=> Heme + 2 H+ (R00310, EC 4.98.1.1). Catalysed by protoporphyrin/coproporphyrin ferrochelatase: hemH.

Further reactions:
* Cob(II)yrinate a,c diamide => Adenosyl cobyrinate a,c diamide. 2 ATP + 2 Cob(II)yrinate a,c diamide + [Reduced NADPH---hemoprotein reductase] <=> 2 Triphosphate + 2 Adenosyl cobyrinate a,c diamide + [Oxidized NADPH---hemoprotein reductase] (R12184, EC 2.5.1.17). Catalysed by cob(I)alamin adenosyltransferase: RBAM_030280.
* Cob(I)yrinate a,c diamide => Adenosyl cobyrinate a,c diamide. Cob(I)yrinate a,c diamide + ATP <=> Adenosyl cobyrinate a,c diamide + Triphosphate (R05220, EC 2.5.1.17). Catalysed by cob(I)alamin adenosyltransferase: RBAM_030280.
* Uroporphyrinogen I => Coproporphyrinogen I. Uroporphyrinogen I <=> Coproporphyrinogen I + 4 CO2 (R04972, EC 4.1.1.37). Catalysed by uroporphyrinogen decarboxylase: hemE.
* Heme => Heme O. Heme + H2O + trans,trans-Farnesyl diphosphate <=> Heme O + Diphosphate (R07411, EC 2.5.1.141). Catalysed by heme o synthase: cyoE (RBAM_008440), RBAM_014740.
* Heme O => Heme A. Heme O + H2O + 2 Acceptor <=> Heme A + 2 Reduced acceptor (R07412, EC 1.17.99.9). Catalysed by heme a synthase: ctaA (RBAM_014730).
* Heme => 5-Oxo-delta-bilirubin + Fe2+. Heme + 5 Reduced acceptor + 4 Oxygen <=> 5-Oxo-delta-bilirubin + Fe2+ + Formaldehyde + 5 Acceptor + 4 H2O (R10468, EC 1.14.99.48). Catalysed by heme oxygenase (staphylobilin-producing): RBAM_007300.
* Cob(I)alamin => Cobamide coenzyme. ATP + Cob(I)alamin <=> Triphosphate + Cobamide coenzyme (R01492, EC 2.5.1.17). Catalysed by cob(I)alamin adenosyltransferase: RBAM_030280.
* Cobinamide => Adenosyl cobinamide. ATP + Cobinamide <=> Triphosphate + Adenosyl cobinamide (R07268, EC 2.5.1.17). Catalysed by cob(I)alamin adenosyltransferase: RBAM_030280.

The pathway described above: Porphyrin metabolism - Bacillus velezensis FZB42
KEGG pathway bay00860
Class: Metabolism > Metabolism of cofactors and vitamins

Porphyrins are a group of chemical compounds with the backbone ring structure consisting of four linked pyrrole units. Metal complexes of porphyrins, as well as those of corrinoids with the one-carbon shorter ring structure, play important biological roles. They include iron-containing heme, magnesium-containing chlorophyll, nickel-containing coenzyme F430 and cobalt-containing cobamide (such as vitamin B12 coenzyme) as shown in this map.

Modules complete in this genome:
* Siroheme biosynthesis, glutamyl-tRNA => siroheme (M00846)
* Heme biosynthesis, bacteria, glutamyl-tRNA => coproporphyrin III => heme (M00926)
